AGORA2 Streptococcus pneumoniae GA11304: Hyaluronan metabolism
Organism: Streptococcus pneumoniae GA11304
3 reactions.

- Water + hyaluronan => D-glucuronate + hyaluronan degradation product 1 in the extracellular space. beta-glucuronidase, hyaluronan degradation (EC 3.2.1.31), no gene assigned.
- Water + hyaluronan degradation product 1 => N-acetyl-D-glucosamine + hyaluronan biosynthesis, precursor 1 in the extracellular space. beta-N-acetylhexosaminidase, hyaluronan degradation (EC 3.2.1.52), no gene assigned.
- 2 Water + hyaluronan biosynthesis, precursor 1 => N-acetyl-D-glucosamine + D-glucuronate in the extracellular space. beta-glucuronidase, hyaluronan degradation (EC 3.2.1.31), no gene assigned.